Vitamin B6 metabolism in Streptococcus equinus ATCC 9812
Subsystem of AGORA 1.03 Streptococcus equinus ATCC 9812, a genome-scale metabolic model of Streptococcus equinus ATCC 9812. It holds 9 reactions and 7 genes.

reaction | equation | compartment | EC | gene rule | PMID
Erythrose 4-phosphate dehydrogenase | D-Erythrose 4-phosphate + H2O + NAD+ <-> 4-Phospho-D-erythronate + 2 H+ + NADH | cytosol | 1.2.1.72 | 525379.3.peg.835 | -
Pyridoxine biosynthesis glutamine amidotransferase | Glyceraldehyde 3-phosphate + L-glutamine + D-ribulose 5-phosphate(2-) -> L-glutamate(1-) + 3 H2O + H+ + phosphate + Pyridoxal 5-phosphate | cytosol | - | 525379.3.peg.164 and 525379.3.peg.165 | -
O-Phospho-4-hydroxy-L-threonine:2-oxoglutarate aminotransferase | L-glutamate(1-) + 2-Oxo-3-hydroxy-4-phosphobutanoate <-> 2-Oxoglutarate + O-Phospho-4-hydroxy-L-threonine | cytosol | 2.6.1.52 | 525379.3.peg.623 | -
4-Hydroxy-L-threonine synthase | H2O + O-Phospho-4-hydroxy-L-threonine -> 4-Hydroxy-L-threonine + phosphate | cytosol | 4.2.3, 4.2.3.1 | 525379.3.peg.1385 | -
NAD-dependent threonine 4-phosphate dehydrogenase | NAD+ + O-Phospho-4-hydroxy-L-threonine <-> 2-Amino-3-oxo-4-phosphonooxybutyrate + H+ + NADH | cytosol | - | 525379.3.peg.60 | -
4-hydroxythreonine-4-phosphate dehydrogenase | 2-Amino-3-oxo-4-phosphonooxybutyrate + H+ -> 3-Amino-2-oxopropyl phosphate + CO2 | cytosol | - | - | -
Pyridoxamine Kinase | ATP + Pyridoxamine -> ADP + H+ + Pyridoxamine 5-phosphate | cytosol | 2.7.1.35 | 525379.3.peg.83 | -
Pyridoxal Kinase | ATP + Pyridoxal -> ADP + H+ + Pyridoxal 5-phosphate | cytosol | 2.7.1.35 | 525379.3.peg.83 | -
Pyridoxine Kinase | ATP + Pyridoxine -> ADP + H+ + Pyridoxine 5-phosphate | cytosol | 2.7.1.35 | 525379.3.peg.83 | -

Genes: 525379.3.peg.1385, 525379.3.peg.835, 525379.3.peg.623, 525379.3.peg.60, 525379.3.peg.164, 525379.3.peg.165, 525379.3.peg.83